# Degradation of aromatic compounds - Shewanella vesiculosa
KEGG pathway svm01220
Organism: Shewanella vesiculosa (Prokaryotes > Bacteria > other Gammaproteobacteria > Shewanella)
Genes are placed on KEGG's reference pathway by orthology. The organism may not use every step.
Only part of this genome's gene assignments is listed here.
Class: Pathway map

Microorganisms are known to be capable of degrading diverse chemical substances including man-made chemicals in the environment that are mostly aromatic compounds. This diagram illustrates combination patterns of reaction modules for biodegradation of aromatic compounds, consisting of three main types of ring dihydroxylation modules, followed by meta- or ortho-cleavage modules, together with an optional preprocessing module for converting methyl group to carboxyl group on the aromatic ring.

Reactions
  Acetaldehyde => Acetyl-CoA. Acetaldehyde + CoA + NAD+ <=> Acetyl-CoA + NADH + H+ (R00228, EC 1.2.1.10). Catalysed by acetaldehyde dehydrogenase / alcohol dehydrogenase: adhE (KDH10_000867).
  2-Carboxy-2,5-dihydro-5-oxofuran-2-acetate => 2-Oxo-2,3-dihydrofuran-5-acetate. 2-Carboxy-2,5-dihydro-5-oxofuran-2-acetate <=> 2-Oxo-2,3-dihydrofuran-5-acetate + CO2 (R03470, EC 4.1.1.44). Catalysed by 4-carboxymuconolactone decarboxylase: KDH10_003230.
  Phenol => 4-Hydroxybenzoate. 4-Hydroxybenzoate <=> Phenol + CO2 (R01238, EC 4.1.1.61). Catalysed by flavin prenyltransferase: KDH10_002414.
  1-Hydroxymethylnaphthalene => 1-Naphthaldehyde. 1-Hydroxymethylnaphthalene + NAD+ <=> 1-Naphthaldehyde + NADH + H+ (R06917, EC 1.1.1.1). Catalysed by S-(hydroxymethyl)glutathione dehydrogenase / alcohol dehydrogenase: KDH10_003058; acetaldehyde dehydrogenase / alcohol dehydrogenase: adhE; alcohol dehydrogenase: yiaY (KDH10_000131).
  (2-Naphthyl)methanol => 2-Naphthaldehyde. (2-Naphthyl)methanol + NAD+ <=> 2-Naphthaldehyde + NADH + H+ (R06927, EC 1.1.1.1). Catalysed by S-(hydroxymethyl)glutathione dehydrogenase / alcohol dehydrogenase: KDH10_003058; acetaldehyde dehydrogenase / alcohol dehydrogenase: adhE; alcohol dehydrogenase: yiaY.
